Opt171101_1.gapfilled (migp11/consistency-analysis): Sialic Acid Metabolism
Organism: an organism or community that the file does not name
7 reactions and 8 genes.

1. N-Acetyl-D-glucosamine 6-phosphate 2-epimerase (rxn01506), EC 5.1.3.9
   N-Acetyl-D-glucosamine 6-phosphate ⇌ N-Acetylmannosamine 6-phosphate  (cytosol)
   Genes: (peg.1195) or (peg.1528)

2. D-Glucosamine 1-phosphate 1,6-phosphomutase (rxn01485), EC 5.4.2.10
   D-Glucosamine phosphate → D-Glucosamine1-phosphate  (cytosol)
   Genes: peg.1416

3. Acetyl-CoA:D-glucosamine-1-phosphate N-acetyltransferase (rxn03638), EC 2.3.1.157
   D-Glucosamine1-phosphate + Acetyl-CoA → CoA + H+ + N-Acetyl-D-glucosamine1-phosphate  (cytosol)
   Genes: peg.2067

4. UTP:N-acetyl-alpha-D-glucosamine-1-phosphate uridylyltransferase (rxn00293), EC 2.7.7.23
   UTP + N-Acetyl-D-glucosamine1-phosphate ⇌ PPi + UDP-N-acetylglucosamine  (cytosol)
   Genes: peg.2067

5. UDP-N-acetyl-D-glucosamine 2-epimerase (rxn00297), EC 5.1.3.14
   UDP-N-acetylglucosamine → UDP-N-acetyl-D-mannosamine  (cytosol)
   Genes: GAPFILLING

6. N-Acetylneuraminate pyruvate-lyase (pyruvate-phosphorylating) (rxn01316), EC 2.5.1.56, 4.1.3.19
   H2O + Phosphoenolpyruvate + N-Acetyl-D-mannosamine → Phosphate + H+ + Neu5Ac  (cytosol)
   Genes: peg.970

7. N-Acetylneuraminate pyruvate-lyase (rxn01322), EC 2.7.1.59, 4.1.3.3, 4.2.1.66
   Neu5Ac ⇌ Pyruvate + N-Acetyl-D-mannosamine  (cytosol)
   Genes: (peg.1185) or (peg.1519)